Lactobacillus kunkeei strain LMbe (Tjmoutinho/Lactobacillus): Ubiquinone and other terpenoid-quinone biosynthesis
Organism: Apilactobacillus kunkeei
7 reactions and 2 genes.
The model file names no subsystems; reactions are grouped by the subsystem or pathway that their identifiers have in BiGG, VMH, KEGG or MetaCyc, so a group may be only a fragment of its pathway.

reaction | equation | compartment | EC | gene rule | PMID
rxn00527_c: L-Tyrosine:2-oxoglutarate aminotransferase | 2-Oxoglutarate + L-Tyrosine ⇌ L-Glutamate + p-hydroxyphenylpyruvate | cytosol | 2.6.1.1, 2.6.1.5, 2.6.1.57 | 148814_._12_._peg_._1047 or 148814_._12_._peg_._19 | -
rxn03395_c: S-adenosyl-L-methionine:3-(all-trans-octaprenyl)benzene-1,2-diol 2-O-methyltransferase | S-Adenosyl-L-methionine + 2-Octaprenyl-6-hydroxyphenol → S-Adenosyl-homocysteine + H+ + 2-Octaprenyl-6-methoxyphenol | cytosol | 2.1.1.222 | - | -
rxn03397_c | S-Adenosyl-L-methionine + 2-Octaprenyl-6-methoxy-1,4-benzoquinone → S-Adenosyl-homocysteine + H+ + 2-Octaprenyl-3-methyl-6-methoxy-1,4-benzoquinone | cytosol | 2.1.1.201 | - | -
rxn04139_c: 2-Octaprenyl-3-methyl-6-methoxy-1,4-benzoquinone ,NADPH2:oxygen oxidoreductase | NADPH + O2 + H+ + 2-Octaprenyl-3-methyl-6-methoxy-1,4-benzoquinone → H2O + NADP + 2-Octaprenyl-3-methyl-5-hydroxy-6-methoxy-1,4-benzoquinone | cytosol | 1.14.13.- | - | -
rxn11946_c: 3-demethylubiquinone-9 3-o-methyltransferase | S-Adenosyl-L-methionine + 2-Octaprenyl-3-methyl-5-hydroxy-6-methoxy-1,4-benzoquinone → S-Adenosyl-homocysteine + H+ + Ubiquinone-8 | cytosol | 2.1.1.64 | - | -
rxn03893_c: all-trans-octaprenyl-diphosphate:4-hydroxybenzoate 3-octaprenyltransferase | 4-Hydroxybenzoate + Farnesylfarnesylgeraniol → PPi + H+ + 3-Octaprenyl-4-hydroxybenzoate | cytosol | 2.5.1.-, 2.5.1.39 | - | -
rxn03393_c: 3-octaprenyl-4-hydroxybenzoate carboxy-lyase | H+ + 3-Octaprenyl-4-hydroxybenzoate → CO2 + 2-Octaprenylphenol | cytosol | 4.1.1.- | - | -

Genes: 148814_._12_._peg_._1047, 148814_._12_._peg_._19